carveme_com (YunliEricHsieh/IMIC): Reactions with no subsystem (part 8 of 64)
Organism: an organism or community that the file does not name
20797 reactions and 10497 genes.

reaction | equation | compartment | EC | gene rule | PMID
MNXR153211_e3_r | Glycerol + Cardiolipin (tetrahexadecanoyl, n-C16:0) → 2 Phosphatidylglycerol (dihexadecanoyl, n-C16:0) | extracellular space | - | HLX45_07935 | -
Cardiolipin synthase (periplasmic, n-C16:1) | Glycerol + Cardiolipin (tetrahexadec-9-enoyl, n-C16:1) → 2 Phosphatidylglycerol (dihexadec-9-enoyl, n-C16:1) | extracellular space | - | HLX46_RS01230 or HLX46_RS01240 | -
Cardiolipin synthase (periplasmic, n-C16:1) | 2 Phosphatidylglycerol (dihexadec-9-enoyl, n-C16:1) → Glycerol + Cardiolipin (tetrahexadec-9-enoyl, n-C16:1) | extracellular space | - | - | -
Cardiolipin hydrolase (periplasm, n-C16:1) | H2O + Cardiolipin (tetrahexadec-9-enoyl, n-C16:1) → H+ + Phosphatidylglycerol (dihexadec-9-enoyl, n-C16:1) + 1,2-dihexadec-9-enoyl-sn-glycerol 3-phosphate | extracellular space | - | HLX46_RS00035 | -
MNXR96786_e8 | 2 Phosphatidylglycerol (dihexadec-9-enoyl, n-C16:1) → Glycerol + Cardiolipin (tetrahexadec-9-enoyl, n-C16:1) | extracellular space | - | HLX50_18990 and HLX50_18995 and HLX50_19000 | -
MNXR96778_e8 | H2O + Cardiolipin (tetrahexadec-9-enoyl, n-C16:1) → H+ + Phosphatidylglycerol (dihexadec-9-enoyl, n-C16:1) + 1,2-dihexadec-9-enoyl-sn-glycerol 3-phosphate | extracellular space | - | HLX50_04585 or HLX50_20690 | -
MNXR102985_e8 | Phosphatidylglycerol (dihexadec-9-enoyl, n-C16:1) + H2O → H+ + Hexadecenoate (n-C16:1) + MNXM3453 | extracellular space | - | HLX50_06685 | -
MNXR103007_e8 | Phosphatidylglycerol (dihexadec-9-enoyl, n-C16:1) + H2O → H+ + Hexadecenoate (n-C16:1) + MNXM6606 | extracellular space | - | HLX50_09790 | -
MNXR101159_e8 | H2O + MNXM6606 → H+ + Hexadecenoate (n-C16:1) + MNXM1106891 | extracellular space | - | HLX50_16305 | -
MNXR100413_e12 | H2O + MNXM1106891 → H+ + Glycerol 3-phosphate + Glycerol | extracellular space | - | HLV32_RS12145 | -
Cardiolipin synthase (periplasmic, n-C18:0) | Glycerol + Cardiolipin (tetraoctadecanoyl, n-C18:0) → 2 Phosphatidylglycerol (dioctadecanoyl, n-C18:0) | extracellular space | - | HLX46_RS01230 or HLX46_RS01240 | -
Cardiolipin synthase (periplasmic, n-C18:0) | 2 Phosphatidylglycerol (dioctadecanoyl, n-C18:0) → Glycerol + Cardiolipin (tetraoctadecanoyl, n-C18:0) | extracellular space | - | none (spontaneous) | -
Cardiolipin hydrolase (periplasm, n-C18:0) | H2O + Cardiolipin (tetraoctadecanoyl, n-C18:0) → H+ + 1,2-dioctadecanoyl-sn-glycerol 3-phosphate + Phosphatidylglycerol (dioctadecanoyl, n-C18:0) | extracellular space | - | HLX46_RS00035 | -
Phosphatidate phosphatase (periplasmic, n-C18:0) | 1,2-dioctadecanoyl-sn-glycerol 3-phosphate + H2O → 1,2-Diacyl-sn-glycerol (dioctadecanoyl, n-C18:0) + Phosphate | extracellular space | - | HLX46_RS09090 | -
MNXR102354_e8 | 1,2-dioctadecanoyl-sn-glycerol 3-phosphate + H2O → 1,2-Diacyl-sn-glycerol (dioctadecanoyl, n-C18:0) + Phosphate | extracellular space | - | - | -
MNXR102354_e11 | 1,2-dioctadecanoyl-sn-glycerol 3-phosphate + H2O → 1,2-Diacyl-sn-glycerol (dioctadecanoyl, n-C18:0) + Phosphate | extracellular space | - | HRD57_03705 or HRD57_01910 | -
MNXR102354_e6 | 1,2-dioctadecanoyl-sn-glycerol 3-phosphate + H2O → 1,2-Diacyl-sn-glycerol (dioctadecanoyl, n-C18:0) + Phosphate | extracellular space | - | - | -
MNXR102354_e12 | 1,2-dioctadecanoyl-sn-glycerol 3-phosphate + H2O → 1,2-Diacyl-sn-glycerol (dioctadecanoyl, n-C18:0) + Phosphate | extracellular space | - | - | -
MNXR102354_e2 | 1,2-dioctadecanoyl-sn-glycerol 3-phosphate + H2O → 1,2-Diacyl-sn-glycerol (dioctadecanoyl, n-C18:0) + Phosphate | extracellular space | - | HLX44_RS17235 | -
MNXR102354_e13 | 1,2-dioctadecanoyl-sn-glycerol 3-phosphate + H2O → 1,2-Diacyl-sn-glycerol (dioctadecanoyl, n-C18:0) + Phosphate | extracellular space | - | HLV40_RS00545 | -
MNXR102354_e5 | 1,2-dioctadecanoyl-sn-glycerol 3-phosphate + H2O → 1,2-Diacyl-sn-glycerol (dioctadecanoyl, n-C18:0) + Phosphate | extracellular space | - | HLX47_RS01240 | -
MNXR102354_e14 | 1,2-dioctadecanoyl-sn-glycerol 3-phosphate + H2O → 1,2-Diacyl-sn-glycerol (dioctadecanoyl, n-C18:0) + Phosphate | extracellular space | - | - | -
MNXR102354_e9 | 1,2-dioctadecanoyl-sn-glycerol 3-phosphate + H2O → 1,2-Diacyl-sn-glycerol (dioctadecanoyl, n-C18:0) + Phosphate | extracellular space | - | - | -
MNXR102354_e3 | 1,2-dioctadecanoyl-sn-glycerol 3-phosphate + H2O → 1,2-Diacyl-sn-glycerol (dioctadecanoyl, n-C18:0) + Phosphate | extracellular space | - | HLX45_04380 or (HLX45_01555 and HLX45_01560 and HLX45_15655 and HLX45_15660) | -
MNXR102354_e1 | 1,2-dioctadecanoyl-sn-glycerol 3-phosphate + H2O → 1,2-Diacyl-sn-glycerol (dioctadecanoyl, n-C18:0) + Phosphate | extracellular space | - | HLX43_10705 or HLX43_14905 | -
MNXR96787_e8 | 2 Phosphatidylglycerol (dioctadecanoyl, n-C18:0) → Glycerol + Cardiolipin (tetraoctadecanoyl, n-C18:0) | extracellular space | - | HLX50_05950 | -
MNXR96779_e8 | H2O + Cardiolipin (tetraoctadecanoyl, n-C18:0) → H+ + 1,2-dioctadecanoyl-sn-glycerol 3-phosphate + Phosphatidylglycerol (dioctadecanoyl, n-C18:0) | extracellular space | - | HLX50_04585 or HLX50_20690 | -
MNXR102986_e8 | Phosphatidylglycerol (dioctadecanoyl, n-C18:0) + H2O → H+ + MNXM729358 + MNXM236 | extracellular space | - | HLX50_06685 | -
MNXR96787_e11 | 2 Phosphatidylglycerol (dioctadecanoyl, n-C18:0) → Glycerol + Cardiolipin (tetraoctadecanoyl, n-C18:0) | extracellular space | - | HRD57_02100 | -
MNXR96787_e8_r | Glycerol + Cardiolipin (tetraoctadecanoyl, n-C18:0) → 2 Phosphatidylglycerol (dioctadecanoyl, n-C18:0) | extracellular space | - | - | -
MNXR102986_e11 | Phosphatidylglycerol (dioctadecanoyl, n-C18:0) + H2O → H+ + MNXM729358 + MNXM236 | extracellular space | - | - | -
MNXR102986_e10 | Phosphatidylglycerol (dioctadecanoyl, n-C18:0) + H2O → H+ + MNXM729358 + MNXM236 | extracellular space | - | - | -
MNXR96787_e6 | 2 Phosphatidylglycerol (dioctadecanoyl, n-C18:0) → Glycerol + Cardiolipin (tetraoctadecanoyl, n-C18:0) | extracellular space | - | HLX48_RS03450 or HLX48_RS06820 or HLX48_RS08330 | -
MNXR96779_e11 | H2O + Cardiolipin (tetraoctadecanoyl, n-C18:0) → H+ + 1,2-dioctadecanoyl-sn-glycerol 3-phosphate + Phosphatidylglycerol (dioctadecanoyl, n-C18:0) | extracellular space | - | HRD57_03755 | -
MNXR102986_e6 | Phosphatidylglycerol (dioctadecanoyl, n-C18:0) + H2O → H+ + MNXM729358 + MNXM236 | extracellular space | - | HLX48_RS05305 | -
MNXR96787_e12 | 2 Phosphatidylglycerol (dioctadecanoyl, n-C18:0) → Glycerol + Cardiolipin (tetraoctadecanoyl, n-C18:0) | extracellular space | - | HLV32_RS10945 or HLV32_RS11760 | -
MNXR96787_e11_r | Glycerol + Cardiolipin (tetraoctadecanoyl, n-C18:0) → 2 Phosphatidylglycerol (dioctadecanoyl, n-C18:0) | extracellular space | - | HRD57_03760 or HRD57_03830 | -
MNXR102986_e12 | Phosphatidylglycerol (dioctadecanoyl, n-C18:0) + H2O → H+ + MNXM729358 + MNXM236 | extracellular space | - | HLV32_RS01545 | -
MNXR102986_e7 | Phosphatidylglycerol (dioctadecanoyl, n-C18:0) + H2O → H+ + MNXM729358 + MNXM236 | extracellular space | - | HLX49_RS14350 and HLX49_RS14355 | -
MNXR96787_e2 | 2 Phosphatidylglycerol (dioctadecanoyl, n-C18:0) → Glycerol + Cardiolipin (tetraoctadecanoyl, n-C18:0) | extracellular space | - | - | -
MNXR96779_e6 | H2O + Cardiolipin (tetraoctadecanoyl, n-C18:0) → H+ + 1,2-dioctadecanoyl-sn-glycerol 3-phosphate + Phosphatidylglycerol (dioctadecanoyl, n-C18:0) | extracellular space | - | - | -
MNXR102986_e2 | Phosphatidylglycerol (dioctadecanoyl, n-C18:0) + H2O → H+ + MNXM729358 + MNXM236 | extracellular space | - | HLX44_RS11840 | -
MNXR96787_e13 | 2 Phosphatidylglycerol (dioctadecanoyl, n-C18:0) → Glycerol + Cardiolipin (tetraoctadecanoyl, n-C18:0) | extracellular space | - | HLV40_RS07910 | -
MNXR96787_e6_r | Glycerol + Cardiolipin (tetraoctadecanoyl, n-C18:0) → 2 Phosphatidylglycerol (dioctadecanoyl, n-C18:0) | extracellular space | - | HLX48_RS03450 or HLX48_RS06820 or HLX48_RS08330 | -
MNXR102986_e13 | Phosphatidylglycerol (dioctadecanoyl, n-C18:0) + H2O → H+ + MNXM729358 + MNXM236 | extracellular space | - | HLV40_RS03175 | -
MNXR102986_e5 | Phosphatidylglycerol (dioctadecanoyl, n-C18:0) + H2O → H+ + MNXM729358 + MNXM236 | extracellular space | - | HLX47_RS12175 | -
MNXR96787_e14 | 2 Phosphatidylglycerol (dioctadecanoyl, n-C18:0) → Glycerol + Cardiolipin (tetraoctadecanoyl, n-C18:0) | extracellular space | - | HLV39_RS03695 or HLV39_RS11385 or HLV39_RS15120 | -
MNXR96779_e12 | H2O + Cardiolipin (tetraoctadecanoyl, n-C18:0) → H+ + 1,2-dioctadecanoyl-sn-glycerol 3-phosphate + Phosphatidylglycerol (dioctadecanoyl, n-C18:0) | extracellular space | - | HLV32_RS07040 and HLV32_RS10535 | -
MNXR102986_e14 | Phosphatidylglycerol (dioctadecanoyl, n-C18:0) + H2O → H+ + MNXM729358 + MNXM236 | extracellular space | - | HLV39_RS14925 | -
MNXR96787_e9 | 2 Phosphatidylglycerol (dioctadecanoyl, n-C18:0) → Glycerol + Cardiolipin (tetraoctadecanoyl, n-C18:0) | extracellular space | - | HLX52_05035 | -
MNXR96787_e12_r | Glycerol + Cardiolipin (tetraoctadecanoyl, n-C18:0) → 2 Phosphatidylglycerol (dioctadecanoyl, n-C18:0) | extracellular space | - | - | -
MNXR102986_e9 | Phosphatidylglycerol (dioctadecanoyl, n-C18:0) + H2O → H+ + MNXM729358 + MNXM236 | extracellular space | - | HLX52_09020 or HLX52_13120 | -
MNXR96787_e3 | 2 Phosphatidylglycerol (dioctadecanoyl, n-C18:0) → Glycerol + Cardiolipin (tetraoctadecanoyl, n-C18:0) | extracellular space | - | HLX45_04245 | -
MNXR96779_e2 | H2O + Cardiolipin (tetraoctadecanoyl, n-C18:0) → H+ + 1,2-dioctadecanoyl-sn-glycerol 3-phosphate + Phosphatidylglycerol (dioctadecanoyl, n-C18:0) | extracellular space | - | - | -
MNXR102986_e3 | Phosphatidylglycerol (dioctadecanoyl, n-C18:0) + H2O → H+ + MNXM729358 + MNXM236 | extracellular space | - | HLX45_11920 | -
MNXR102986_e1 | Phosphatidylglycerol (dioctadecanoyl, n-C18:0) + H2O → H+ + MNXM729358 + MNXM236 | extracellular space | - | HLX43_11855 | -
MNXR96787_e2_r | Glycerol + Cardiolipin (tetraoctadecanoyl, n-C18:0) → 2 Phosphatidylglycerol (dioctadecanoyl, n-C18:0) | extracellular space | - | - | -
MNXR96779_e13 | H2O + Cardiolipin (tetraoctadecanoyl, n-C18:0) → H+ + 1,2-dioctadecanoyl-sn-glycerol 3-phosphate + Phosphatidylglycerol (dioctadecanoyl, n-C18:0) | extracellular space | - | HLV40_RS02035 or HLV40_RS06520 | -
MNXR96787_e13_r | Glycerol + Cardiolipin (tetraoctadecanoyl, n-C18:0) → 2 Phosphatidylglycerol (dioctadecanoyl, n-C18:0) | extracellular space | - | none (spontaneous) | -
MNXR96779_e14 | H2O + Cardiolipin (tetraoctadecanoyl, n-C18:0) → H+ + 1,2-dioctadecanoyl-sn-glycerol 3-phosphate + Phosphatidylglycerol (dioctadecanoyl, n-C18:0) | extracellular space | - | - | -
MNXR96787_e14_r | Glycerol + Cardiolipin (tetraoctadecanoyl, n-C18:0) → 2 Phosphatidylglycerol (dioctadecanoyl, n-C18:0) | extracellular space | - | HLV39_RS03695 or HLV39_RS11385 or HLV39_RS15120 | -
MNXR96779_e9 | H2O + Cardiolipin (tetraoctadecanoyl, n-C18:0) → H+ + 1,2-dioctadecanoyl-sn-glycerol 3-phosphate + Phosphatidylglycerol (dioctadecanoyl, n-C18:0) | extracellular space | - | - | -
MNXR96787_e9_r | Glycerol + Cardiolipin (tetraoctadecanoyl, n-C18:0) → 2 Phosphatidylglycerol (dioctadecanoyl, n-C18:0) | extracellular space | - | HLX52_04130 | -
MNXR96779_e3 | H2O + Cardiolipin (tetraoctadecanoyl, n-C18:0) → H+ + 1,2-dioctadecanoyl-sn-glycerol 3-phosphate + Phosphatidylglycerol (dioctadecanoyl, n-C18:0) | extracellular space | - | - | -
MNXR96787_e3_r | Glycerol + Cardiolipin (tetraoctadecanoyl, n-C18:0) → 2 Phosphatidylglycerol (dioctadecanoyl, n-C18:0) | extracellular space | - | HLX45_11575 | -
Cardiolipin synthase (periplasmic, n-C18:1) | Glycerol + Cardiolipin (tetraoctadec-11-enoyl, n-C18:1) → 2 Phosphatidylglycerol (dioctadec-11-enoyl, n-C18:1) | extracellular space | - | HLX46_RS08110 | -
Cardiolipin synthase (periplasmic, n-C18:1) | 2 Phosphatidylglycerol (dioctadec-11-enoyl, n-C18:1) → Glycerol + Cardiolipin (tetraoctadec-11-enoyl, n-C18:1) | extracellular space | - | HLX46_RS03040 or HLX46_RS08310 or HLX46_RS10115 | -
Cardiolipin hydrolase (periplasm, n-C18:1) | H2O + Cardiolipin (tetraoctadec-11-enoyl, n-C18:1) → H+ + Phosphatidylglycerol (dioctadec-11-enoyl, n-C18:1) + 1,2-dioctadec-11-enoyl-sn-glycerol 3-phosphate | extracellular space | - | HLX46_RS00035 | -
MNXR96788_e8 | 2 Phosphatidylglycerol (dioctadec-11-enoyl, n-C18:1) → Glycerol + Cardiolipin (tetraoctadec-11-enoyl, n-C18:1) | extracellular space | - | none (spontaneous) | -
MNXR96780_e8 | H2O + Cardiolipin (tetraoctadec-11-enoyl, n-C18:1) → H+ + Phosphatidylglycerol (dioctadec-11-enoyl, n-C18:1) + 1,2-dioctadec-11-enoyl-sn-glycerol 3-phosphate | extracellular space | - | HLX50_04585 or HLX50_20690 | -
MNXR102987_e8 | Phosphatidylglycerol (dioctadec-11-enoyl, n-C18:1) + H2O → H+ + MNXM3455 + MNXM1107708 | extracellular space | - | HLX50_06685 | -
MNXR96788_e11 | 2 Phosphatidylglycerol (dioctadec-11-enoyl, n-C18:1) → Glycerol + Cardiolipin (tetraoctadec-11-enoyl, n-C18:1) | extracellular space | - | HRD57_01975 or HRD57_01960 | -
MNXR96788_e8_r | Glycerol + Cardiolipin (tetraoctadec-11-enoyl, n-C18:1) → 2 Phosphatidylglycerol (dioctadec-11-enoyl, n-C18:1) | extracellular space | - | HLX50_21895 | -
MNXR102987_e11 | Phosphatidylglycerol (dioctadec-11-enoyl, n-C18:1) + H2O → H+ + MNXM3455 + MNXM1107708 | extracellular space | - | HRD57_12850 | -
MNXR102987_e10 | Phosphatidylglycerol (dioctadec-11-enoyl, n-C18:1) + H2O → H+ + MNXM3455 + MNXM1107708 | extracellular space | - | - | -
MNXR96788_e6 | 2 Phosphatidylglycerol (dioctadec-11-enoyl, n-C18:1) → Glycerol + Cardiolipin (tetraoctadec-11-enoyl, n-C18:1) | extracellular space | - | HLX48_RS02700 | -
MNXR96780_e11 | H2O + Cardiolipin (tetraoctadec-11-enoyl, n-C18:1) → H+ + Phosphatidylglycerol (dioctadec-11-enoyl, n-C18:1) + 1,2-dioctadec-11-enoyl-sn-glycerol 3-phosphate | extracellular space | - | HRD57_03755 | -
MNXR102987_e6 | Phosphatidylglycerol (dioctadec-11-enoyl, n-C18:1) + H2O → H+ + MNXM3455 + MNXM1107708 | extracellular space | - | HLX48_RS05305 | -
MNXR96788_e12 | 2 Phosphatidylglycerol (dioctadec-11-enoyl, n-C18:1) → Glycerol + Cardiolipin (tetraoctadec-11-enoyl, n-C18:1) | extracellular space | - | HLV32_RS10130 | -
MNXR96788_e11_r | Glycerol + Cardiolipin (tetraoctadec-11-enoyl, n-C18:1) → 2 Phosphatidylglycerol (dioctadec-11-enoyl, n-C18:1) | extracellular space | - | HRD57_03830 | -
MNXR102987_e12 | Phosphatidylglycerol (dioctadec-11-enoyl, n-C18:1) + H2O → H+ + MNXM3455 + MNXM1107708 | extracellular space | - | HLV32_RS01530 | -
MNXR102987_e7 | Phosphatidylglycerol (dioctadec-11-enoyl, n-C18:1) + H2O → H+ + MNXM3455 + MNXM1107708 | extracellular space | - | HLX49_RS00510 | -
MNXR96788_e2 | 2 Phosphatidylglycerol (dioctadec-11-enoyl, n-C18:1) → Glycerol + Cardiolipin (tetraoctadec-11-enoyl, n-C18:1) | extracellular space | - | - | -
MNXR96780_e6 | H2O + Cardiolipin (tetraoctadec-11-enoyl, n-C18:1) → H+ + Phosphatidylglycerol (dioctadec-11-enoyl, n-C18:1) + 1,2-dioctadec-11-enoyl-sn-glycerol 3-phosphate | extracellular space | - | HLX48_RS03450 or HLX48_RS06820 or HLX48_RS08330 | -
MNXR102987_e2 | Phosphatidylglycerol (dioctadec-11-enoyl, n-C18:1) + H2O → H+ + MNXM3455 + MNXM1107708 | extracellular space | - | HLX44_RS06065 or HLX44_RS21700 | -
MNXR96788_e13 | 2 Phosphatidylglycerol (dioctadec-11-enoyl, n-C18:1) → Glycerol + Cardiolipin (tetraoctadec-11-enoyl, n-C18:1) | extracellular space | - | - | -
MNXR96788_e6_r | Glycerol + Cardiolipin (tetraoctadec-11-enoyl, n-C18:1) → 2 Phosphatidylglycerol (dioctadec-11-enoyl, n-C18:1) | extracellular space | - | none (spontaneous) | -
MNXR102987_e13 | Phosphatidylglycerol (dioctadec-11-enoyl, n-C18:1) + H2O → H+ + MNXM3455 + MNXM1107708 | extracellular space | - | HLV40_RS03175 | -
MNXR102987_e5 | Phosphatidylglycerol (dioctadec-11-enoyl, n-C18:1) + H2O → H+ + MNXM3455 + MNXM1107708 | extracellular space | - | HLX47_RS06895 or HLX47_RS09560 | -
MNXR96788_e14 | 2 Phosphatidylglycerol (dioctadec-11-enoyl, n-C18:1) → Glycerol + Cardiolipin (tetraoctadec-11-enoyl, n-C18:1) | extracellular space | - | - | -
MNXR96780_e12 | H2O + Cardiolipin (tetraoctadec-11-enoyl, n-C18:1) → H+ + Phosphatidylglycerol (dioctadec-11-enoyl, n-C18:1) + 1,2-dioctadec-11-enoyl-sn-glycerol 3-phosphate | extracellular space | - | HLV32_RS06335 or HLV32_RS11015 | -
MNXR102987_e14 | Phosphatidylglycerol (dioctadec-11-enoyl, n-C18:1) + H2O → H+ + MNXM3455 + MNXM1107708 | extracellular space | - | HLV39_RS14925 | -
MNXR96788_e9 | 2 Phosphatidylglycerol (dioctadec-11-enoyl, n-C18:1) → Glycerol + Cardiolipin (tetraoctadec-11-enoyl, n-C18:1) | extracellular space | - | none (spontaneous) | -
MNXR96788_e12_r | Glycerol + Cardiolipin (tetraoctadec-11-enoyl, n-C18:1) → 2 Phosphatidylglycerol (dioctadec-11-enoyl, n-C18:1) | extracellular space | - | - | -
MNXR102987_e9 | Phosphatidylglycerol (dioctadec-11-enoyl, n-C18:1) + H2O → H+ + MNXM3455 + MNXM1107708 | extracellular space | - | HLX52_09020 or HLX52_13120 | -
MNXR96788_e3 | 2 Phosphatidylglycerol (dioctadec-11-enoyl, n-C18:1) → Glycerol + Cardiolipin (tetraoctadec-11-enoyl, n-C18:1) | extracellular space | - | HLX45_00685 | -
MNXR96780_e2 | H2O + Cardiolipin (tetraoctadec-11-enoyl, n-C18:1) → H+ + Phosphatidylglycerol (dioctadec-11-enoyl, n-C18:1) + 1,2-dioctadec-11-enoyl-sn-glycerol 3-phosphate | extracellular space | - | - | -
MNXR102987_e3 | Phosphatidylglycerol (dioctadec-11-enoyl, n-C18:1) + H2O → H+ + MNXM3455 + MNXM1107708 | extracellular space | - | HLX45_02340 or HLX45_09535 | -
MNXR102987_e1 | Phosphatidylglycerol (dioctadec-11-enoyl, n-C18:1) + H2O → H+ + MNXM3455 + MNXM1107708 | extracellular space | - | HLX43_11550 | -
Phosphatidate phosphatase (periplasmic, n-C18:1) | 1,2-dioctadec-11-enoyl-sn-glycerol 3-phosphate + H2O → 1,2-Diacyl-sn-glycerol (dioctadec-11-enoyl, n-C18:1) + Phosphate | extracellular space | - | HLX46_RS11530 | -
MNXR102356_e8 | 1,2-dioctadec-11-enoyl-sn-glycerol 3-phosphate + H2O → 1,2-Diacyl-sn-glycerol (dioctadec-11-enoyl, n-C18:1) + Phosphate | extracellular space | - | HLX50_02260 or HLX50_03505 or HLX50_10250 or HLX50_16345 or HLX50_19780 or HLX50_22490 | -
MNXR102356_e11 | 1,2-dioctadec-11-enoyl-sn-glycerol 3-phosphate + H2O → 1,2-Diacyl-sn-glycerol (dioctadec-11-enoyl, n-C18:1) + Phosphate | extracellular space | - | HRD57_03705 or HRD57_01910 | -
MNXR102356_e6 | 1,2-dioctadec-11-enoyl-sn-glycerol 3-phosphate + H2O → 1,2-Diacyl-sn-glycerol (dioctadec-11-enoyl, n-C18:1) + Phosphate | extracellular space | - | HLX48_RS04940 | -
MNXR102356_e12 | 1,2-dioctadec-11-enoyl-sn-glycerol 3-phosphate + H2O → 1,2-Diacyl-sn-glycerol (dioctadec-11-enoyl, n-C18:1) + Phosphate | extracellular space | - | HLV32_RS05615 or HLV32_RS05620 | -
MNXR102356_e2 | 1,2-dioctadec-11-enoyl-sn-glycerol 3-phosphate + H2O → 1,2-Diacyl-sn-glycerol (dioctadec-11-enoyl, n-C18:1) + Phosphate | extracellular space | - | HLX44_RS05430 or HLX44_RS07960 or HLX44_RS15495 or HLX44_RS15630 | -
MNXR102356_e13 | 1,2-dioctadec-11-enoyl-sn-glycerol 3-phosphate + H2O → 1,2-Diacyl-sn-glycerol (dioctadec-11-enoyl, n-C18:1) + Phosphate | extracellular space | - | HLV40_RS09325 or HLV40_RS13595 or HLV40_RS14545 or HLV40_RS14535 or (HLV40_RS13595 and HLV40_RS14545) or (HLV40_RS14545 and HLV40_RS14535) | -
MNXR102356_e5 | 1,2-dioctadec-11-enoyl-sn-glycerol 3-phosphate + H2O → 1,2-Diacyl-sn-glycerol (dioctadec-11-enoyl, n-C18:1) + Phosphate | extracellular space | - | HLX47_RS10080 and HLX47_RS10085 and HLX47_RS10090 and HLX47_RS10095 | -
MNXR102356_e14 | 1,2-dioctadec-11-enoyl-sn-glycerol 3-phosphate + H2O → 1,2-Diacyl-sn-glycerol (dioctadec-11-enoyl, n-C18:1) + Phosphate | extracellular space | - | HLV39_RS12995 | -
MNXR102356_e9 | 1,2-dioctadec-11-enoyl-sn-glycerol 3-phosphate + H2O → 1,2-Diacyl-sn-glycerol (dioctadec-11-enoyl, n-C18:1) + Phosphate | extracellular space | - | - | -
MNXR102356_e3 | 1,2-dioctadec-11-enoyl-sn-glycerol 3-phosphate + H2O → 1,2-Diacyl-sn-glycerol (dioctadec-11-enoyl, n-C18:1) + Phosphate | extracellular space | - | HLX45_15660 | -
MNXR102356_e1 | 1,2-dioctadec-11-enoyl-sn-glycerol 3-phosphate + H2O → 1,2-Diacyl-sn-glycerol (dioctadec-11-enoyl, n-C18:1) + Phosphate | extracellular space | - | HLX43_03450 or HLX43_10705 | -
MNXR96788_e2_r | Glycerol + Cardiolipin (tetraoctadec-11-enoyl, n-C18:1) → 2 Phosphatidylglycerol (dioctadec-11-enoyl, n-C18:1) | extracellular space | - | none (spontaneous) | -
MNXR96780_e13 | H2O + Cardiolipin (tetraoctadec-11-enoyl, n-C18:1) → H+ + Phosphatidylglycerol (dioctadec-11-enoyl, n-C18:1) + 1,2-dioctadec-11-enoyl-sn-glycerol 3-phosphate | extracellular space | - | HLV40_RS02035 or HLV40_RS06520 | -
MNXR96788_e13_r | Glycerol + Cardiolipin (tetraoctadec-11-enoyl, n-C18:1) → 2 Phosphatidylglycerol (dioctadec-11-enoyl, n-C18:1) | extracellular space | - | - | -
MNXR96780_e14 | H2O + Cardiolipin (tetraoctadec-11-enoyl, n-C18:1) → H+ + Phosphatidylglycerol (dioctadec-11-enoyl, n-C18:1) + 1,2-dioctadec-11-enoyl-sn-glycerol 3-phosphate | extracellular space | - | HLV39_RS03695 or HLV39_RS11385 or HLV39_RS15120 | -
MNXR96788_e14_r | Glycerol + Cardiolipin (tetraoctadec-11-enoyl, n-C18:1) → 2 Phosphatidylglycerol (dioctadec-11-enoyl, n-C18:1) | extracellular space | - | - | -
MNXR96780_e9 | H2O + Cardiolipin (tetraoctadec-11-enoyl, n-C18:1) → H+ + Phosphatidylglycerol (dioctadec-11-enoyl, n-C18:1) + 1,2-dioctadec-11-enoyl-sn-glycerol 3-phosphate | extracellular space | - | HLX52_09040 | -
MNXR96788_e9_r | Glycerol + Cardiolipin (tetraoctadec-11-enoyl, n-C18:1) → 2 Phosphatidylglycerol (dioctadec-11-enoyl, n-C18:1) | extracellular space | - | HLX52_04130 | -
MNXR96780_e3 | H2O + Cardiolipin (tetraoctadec-11-enoyl, n-C18:1) → H+ + Phosphatidylglycerol (dioctadec-11-enoyl, n-C18:1) + 1,2-dioctadec-11-enoyl-sn-glycerol 3-phosphate | extracellular space | - | HLX45_09245 | -
MNXR96788_e3_r | Glycerol + Cardiolipin (tetraoctadec-11-enoyl, n-C18:1) → 2 Phosphatidylglycerol (dioctadec-11-enoyl, n-C18:1) | extracellular space | - | HLX45_07440 | -
MNXR96781_e8_r | Glycerol + Cardiolipin (tetradodecanoyl, n-C12:0) → 2 Phosphatidylglycerol (didodecanoyl, n-C12:0) | extracellular space | - | none (spontaneous) | -
MNXR96781_e11 | 2 Phosphatidylglycerol (didodecanoyl, n-C12:0) → Glycerol + Cardiolipin (tetradodecanoyl, n-C12:0) | extracellular space | - | HRD57_09385 or HRD57_05040 | -
MNXR96774_e8 | H2O + Cardiolipin (tetradodecanoyl, n-C12:0) → H+ + Phosphatidylglycerol (didodecanoyl, n-C12:0) + 1,2-didodecanoyl-sn-glycerol 3-phosphate | extracellular space | - | HLX50_04585 or HLX50_20690 | -
MNXR102981_e11 | Phosphatidylglycerol (didodecanoyl, n-C12:0) + H2O → H+ + Dodecanoate (n-C12:0) + MNXM3450 | extracellular space | - | HRD57_05830 | -
MNXR96781_e10 | 2 Phosphatidylglycerol (didodecanoyl, n-C12:0) → Glycerol + Cardiolipin (tetradodecanoyl, n-C12:0) | extracellular space | - | HLX51_06240 | -
MNXR96774_e11 | H2O + Cardiolipin (tetradodecanoyl, n-C12:0) → H+ + Phosphatidylglycerol (didodecanoyl, n-C12:0) + 1,2-didodecanoyl-sn-glycerol 3-phosphate | extracellular space | - | (HRD57_11410 and HRD57_11425 and HRD57_11420) or (HRD57_11410 and HRD57_11415 and HRD57_11425 and HRD57_11420) | -
MNXR96781_e6 | 2 Phosphatidylglycerol (didodecanoyl, n-C12:0) → Glycerol + Cardiolipin (tetradodecanoyl, n-C12:0) | extracellular space | - | HLX48_RS03450 or HLX48_RS06820 or HLX48_RS08330 | -
MNXR96781_e11_r | Glycerol + Cardiolipin (tetradodecanoyl, n-C12:0) → 2 Phosphatidylglycerol (didodecanoyl, n-C12:0) | extracellular space | - | - | -
MNXR96781_e12 | 2 Phosphatidylglycerol (didodecanoyl, n-C12:0) → Glycerol + Cardiolipin (tetradodecanoyl, n-C12:0) | extracellular space | - | HLV32_RS06980 | -
MNXR96774_e10 | H2O + Cardiolipin (tetradodecanoyl, n-C12:0) → H+ + Phosphatidylglycerol (didodecanoyl, n-C12:0) + 1,2-didodecanoyl-sn-glycerol 3-phosphate | extracellular space | - | - | -
MNXR102981_e12 | Phosphatidylglycerol (didodecanoyl, n-C12:0) + H2O → H+ + Dodecanoate (n-C12:0) + MNXM3450 | extracellular space | - | HLV32_RS11025 | -
MNXR103003_e7 | Phosphatidylglycerol (didodecanoyl, n-C12:0) + H2O → H+ + Dodecanoate (n-C12:0) + MNXM32695 | extracellular space | - | HLX49_RS01175 or HLX49_RS06940 | -
MNXR101155_e7 | H2O + MNXM32695 → H+ + Dodecanoate (n-C12:0) + MNXM1106891 | extracellular space | - | HLX49_RS08270 or HLX49_RS12760 | -
MNXR100413_e7 | H2O + MNXM1106891 → H+ + Glycerol 3-phosphate + Glycerol | extracellular space | - | - | -
MNXR96783_e8_r | Glycerol + Cardiolipin (tetratetradec-7-enoyl, n-C14:1) → 2 Phosphatidylglycerol (ditetradec-7-enoyl, n-C14:1) | extracellular space | - | HLX50_09930 or HLX50_22870 | -
MNXR96783_e11 | 2 Phosphatidylglycerol (ditetradec-7-enoyl, n-C14:1) → Glycerol + Cardiolipin (tetratetradec-7-enoyl, n-C14:1) | extracellular space | - | - | -
MNXR96776_e11 | H2O + Cardiolipin (tetratetradec-7-enoyl, n-C14:1) → H+ + Phosphatidylglycerol (ditetradec-7-enoyl, n-C14:1) + 1,2-ditetradec-7-enoyl-sn-glycerol 3-phosphate | extracellular space | - | HRD57_07920 | -
MNXR102983_e11 | Phosphatidylglycerol (ditetradec-7-enoyl, n-C14:1) + H2O → H+ + Tetradecenoate (n-C14:1) + MNXM3452 | extracellular space | - | - | -
MNXR96783_e10 | 2 Phosphatidylglycerol (ditetradec-7-enoyl, n-C14:1) → Glycerol + Cardiolipin (tetratetradec-7-enoyl, n-C14:1) | extracellular space | - | HLX51_06240 | -
MNXR96783_e11_r | Glycerol + Cardiolipin (tetratetradec-7-enoyl, n-C14:1) → 2 Phosphatidylglycerol (ditetradec-7-enoyl, n-C14:1) | extracellular space | - | HRD57_00770 or HRD57_00805 | -
MNXR96783_e6 | 2 Phosphatidylglycerol (ditetradec-7-enoyl, n-C14:1) → Glycerol + Cardiolipin (tetratetradec-7-enoyl, n-C14:1) | extracellular space | - | HLX48_RS03450 or HLX48_RS06820 or HLX48_RS08330 | -
MNXR96776_e10 | H2O + Cardiolipin (tetratetradec-7-enoyl, n-C14:1) → H+ + Phosphatidylglycerol (ditetradec-7-enoyl, n-C14:1) + 1,2-ditetradec-7-enoyl-sn-glycerol 3-phosphate | extracellular space | - | - | -
MNXR96783_e12 | 2 Phosphatidylglycerol (ditetradec-7-enoyl, n-C14:1) → Glycerol + Cardiolipin (tetratetradec-7-enoyl, n-C14:1) | extracellular space | - | HLV32_RS04115 | -
MNXR96783_e10_r | Glycerol + Cardiolipin (tetratetradec-7-enoyl, n-C14:1) → 2 Phosphatidylglycerol (ditetradec-7-enoyl, n-C14:1) | extracellular space | - | HLX51_06240 | -
MNXR102983_e12 | Phosphatidylglycerol (ditetradec-7-enoyl, n-C14:1) + H2O → H+ + Tetradecenoate (n-C14:1) + MNXM3452 | extracellular space | - | HLV32_RS10450 or HLV32_RS10445 | -
MNXR102983_e2 | Phosphatidylglycerol (ditetradec-7-enoyl, n-C14:1) + H2O → H+ + Tetradecenoate (n-C14:1) + MNXM3452 | extracellular space | - | - | -
MNXR96783_e13 | 2 Phosphatidylglycerol (ditetradec-7-enoyl, n-C14:1) → Glycerol + Cardiolipin (tetratetradec-7-enoyl, n-C14:1) | extracellular space | - | HLV40_RS02035 or HLV40_RS06520 | -
MNXR96776_e6 | H2O + Cardiolipin (tetratetradec-7-enoyl, n-C14:1) → H+ + Phosphatidylglycerol (ditetradec-7-enoyl, n-C14:1) + 1,2-ditetradec-7-enoyl-sn-glycerol 3-phosphate | extracellular space | - | - | -
MNXR103005_e13 | Phosphatidylglycerol (ditetradec-7-enoyl, n-C14:1) + H2O → H+ + Tetradecenoate (n-C14:1) + MNXM6604 | extracellular space | - | HLV40_RS09570 | -
MNXR101157_e13 | H2O + MNXM6604 → H+ + Tetradecenoate (n-C14:1) + MNXM1106891 | extracellular space | - | HLV40_RS13885 | -
MNXR100413_e13 | H2O + MNXM1106891 → H+ + Glycerol 3-phosphate + Glycerol | extracellular space | - | HLV40_RS01210 or HLV40_RS04760 | -
MNXR96786_e8_r | Glycerol + Cardiolipin (tetrahexadec-9-enoyl, n-C16:1) → 2 Phosphatidylglycerol (dihexadec-9-enoyl, n-C16:1) | extracellular space | - | HLX50_09930 or HLX50_22870 | -
MNXR96786_e11 | 2 Phosphatidylglycerol (dihexadec-9-enoyl, n-C16:1) → Glycerol + Cardiolipin (tetrahexadec-9-enoyl, n-C16:1) | extracellular space | - | HRD57_03645 | -
MNXR96778_e11 | H2O + Cardiolipin (tetrahexadec-9-enoyl, n-C16:1) → H+ + Phosphatidylglycerol (dihexadec-9-enoyl, n-C16:1) + 1,2-dihexadec-9-enoyl-sn-glycerol 3-phosphate | extracellular space | - | HRD57_09515 | -
MNXR102985_e11 | Phosphatidylglycerol (dihexadec-9-enoyl, n-C16:1) + H2O → H+ + Hexadecenoate (n-C16:1) + MNXM3453 | extracellular space | - | - | -
MNXR96786_e10 | 2 Phosphatidylglycerol (dihexadec-9-enoyl, n-C16:1) → Glycerol + Cardiolipin (tetrahexadec-9-enoyl, n-C16:1) | extracellular space | - | - | -
MNXR96786_e11_r | Glycerol + Cardiolipin (tetrahexadec-9-enoyl, n-C16:1) → 2 Phosphatidylglycerol (dihexadec-9-enoyl, n-C16:1) | extracellular space | - | - | -
MNXR96786_e6 | 2 Phosphatidylglycerol (dihexadec-9-enoyl, n-C16:1) → Glycerol + Cardiolipin (tetrahexadec-9-enoyl, n-C16:1) | extracellular space | - | HLX48_RS03450 or HLX48_RS06820 or HLX48_RS08330 | -
MNXR96778_e10 | H2O + Cardiolipin (tetrahexadec-9-enoyl, n-C16:1) → H+ + Phosphatidylglycerol (dihexadec-9-enoyl, n-C16:1) + 1,2-dihexadec-9-enoyl-sn-glycerol 3-phosphate | extracellular space | - | HLX51_06240 | -
MNXR102985_e6 | Phosphatidylglycerol (dihexadec-9-enoyl, n-C16:1) + H2O → H+ + Hexadecenoate (n-C16:1) + MNXM3453 | extracellular space | - | HLX48_RS05305 | -
MNXR96786_e12 | 2 Phosphatidylglycerol (dihexadec-9-enoyl, n-C16:1) → Glycerol + Cardiolipin (tetrahexadec-9-enoyl, n-C16:1) | extracellular space | - | HLV32_RS07190 | -
MNXR96786_e10_r | Glycerol + Cardiolipin (tetrahexadec-9-enoyl, n-C16:1) → 2 Phosphatidylglycerol (dihexadec-9-enoyl, n-C16:1) | extracellular space | - | none (spontaneous) | -
MNXR102985_e12 | Phosphatidylglycerol (dihexadec-9-enoyl, n-C16:1) + H2O → H+ + Hexadecenoate (n-C16:1) + MNXM3453 | extracellular space | - | HLV32_RS10445 | -
MNXR102985_e2 | Phosphatidylglycerol (dihexadec-9-enoyl, n-C16:1) + H2O → H+ + Hexadecenoate (n-C16:1) + MNXM3453 | extracellular space | - | - | -
MNXR96786_e13 | 2 Phosphatidylglycerol (dihexadec-9-enoyl, n-C16:1) → Glycerol + Cardiolipin (tetrahexadec-9-enoyl, n-C16:1) | extracellular space | - | HLV40_RS02035 or HLV40_RS06520 | -
MNXR96778_e6 | H2O + Cardiolipin (tetrahexadec-9-enoyl, n-C16:1) → H+ + Phosphatidylglycerol (dihexadec-9-enoyl, n-C16:1) + 1,2-dihexadec-9-enoyl-sn-glycerol 3-phosphate | extracellular space | - | - | -
MNXR102985_e13 | Phosphatidylglycerol (dihexadec-9-enoyl, n-C16:1) + H2O → H+ + Hexadecenoate (n-C16:1) + MNXM3453 | extracellular space | - | HLV40_RS03175 | -
MNXR103007_e13 | Phosphatidylglycerol (dihexadec-9-enoyl, n-C16:1) + H2O → H+ + Hexadecenoate (n-C16:1) + MNXM6606 | extracellular space | - | HLV40_RS08730 | -
MNXR101159_e13 | H2O + MNXM6606 → H+ + Hexadecenoate (n-C16:1) + MNXM1106891 | extracellular space | - | HLV40_RS00285 | -
MNXR100413_e5 | H2O + MNXM1106891 → H+ + Glycerol 3-phosphate + Glycerol | extracellular space | - | - | -
MNXR96781_e10_r | Glycerol + Cardiolipin (tetradodecanoyl, n-C12:0) → 2 Phosphatidylglycerol (didodecanoyl, n-C12:0) | extracellular space | - | HLX51_06240 | -
MNXR102981_e2 | Phosphatidylglycerol (didodecanoyl, n-C12:0) + H2O → H+ + Dodecanoate (n-C12:0) + MNXM3450 | extracellular space | - | - | -
MNXR96781_e13 | 2 Phosphatidylglycerol (didodecanoyl, n-C12:0) → Glycerol + Cardiolipin (tetradodecanoyl, n-C12:0) | extracellular space | - | HLV40_RS02035 or HLV40_RS06520 | -
MNXR96774_e6 | H2O + Cardiolipin (tetradodecanoyl, n-C12:0) → H+ + Phosphatidylglycerol (didodecanoyl, n-C12:0) + 1,2-didodecanoyl-sn-glycerol 3-phosphate | extracellular space | - | - | -
MNXR103003_e13 | Phosphatidylglycerol (didodecanoyl, n-C12:0) + H2O → H+ + Dodecanoate (n-C12:0) + MNXM32695 | extracellular space | - | HLV40_RS03175 | -
MNXR101155_e13 | H2O + MNXM32695 → H+ + Dodecanoate (n-C12:0) + MNXM1106891 | extracellular space | - | HLV40_RS13240 | -
MNXR100413_e9 | H2O + MNXM1106891 → H+ + Glycerol 3-phosphate + Glycerol | extracellular space | - | HLX52_12140 | -
MNXR96781_e6_r | Glycerol + Cardiolipin (tetradodecanoyl, n-C12:0) → 2 Phosphatidylglycerol (didodecanoyl, n-C12:0) | extracellular space | - | HLX48_RS03450 or HLX48_RS06820 or HLX48_RS08330 | -
MNXR102981_e5 | Phosphatidylglycerol (didodecanoyl, n-C12:0) + H2O → H+ + Dodecanoate (n-C12:0) + MNXM3450 | extracellular space | - | HLX47_RS10275 | -
MNXR96781_e14 | 2 Phosphatidylglycerol (didodecanoyl, n-C12:0) → Glycerol + Cardiolipin (tetradodecanoyl, n-C12:0) | extracellular space | - | HLV39_RS03695 or HLV39_RS11385 or HLV39_RS15120 | -
MNXR96774_e12 | H2O + Cardiolipin (tetradodecanoyl, n-C12:0) → H+ + Phosphatidylglycerol (didodecanoyl, n-C12:0) + 1,2-didodecanoyl-sn-glycerol 3-phosphate | extracellular space | - | (HLV32_RS02240 and HLV32_RS02235) or (HLV32_RS04895 and HLV32_RS04905 and HLV32_RS04900) | -
MNXR96781_e9 | 2 Phosphatidylglycerol (didodecanoyl, n-C12:0) → Glycerol + Cardiolipin (tetradodecanoyl, n-C12:0) | extracellular space | - | HLX52_09040 | -
MNXR96781_e12_r | Glycerol + Cardiolipin (tetradodecanoyl, n-C12:0) → 2 Phosphatidylglycerol (didodecanoyl, n-C12:0) | extracellular space | - | HLV32_RS08700 | -
MNXR102981_e9 | Phosphatidylglycerol (didodecanoyl, n-C12:0) + H2O → H+ + Dodecanoate (n-C12:0) + MNXM3450 | extracellular space | - | HLX52_09020 or HLX52_13120 | -
MNXR103003_e9 | Phosphatidylglycerol (didodecanoyl, n-C12:0) + H2O → H+ + Dodecanoate (n-C12:0) + MNXM32695 | extracellular space | - | - | -
MNXR101155_e9 | H2O + MNXM32695 → H+ + Dodecanoate (n-C12:0) + MNXM1106891 | extracellular space | - | HLX52_12750 | -
MNXR101155_e3 | H2O + MNXM32695 → H+ + Dodecanoate (n-C12:0) + MNXM1106891 | extracellular space | - | - | -
MNXR102981_e3 | Phosphatidylglycerol (didodecanoyl, n-C12:0) + H2O → H+ + Dodecanoate (n-C12:0) + MNXM3450 | extracellular space | - | HLX45_05075 | -
MNXR103003_e3 | Phosphatidylglycerol (didodecanoyl, n-C12:0) + H2O → H+ + Dodecanoate (n-C12:0) + MNXM32695 | extracellular space | - | HLX45_00165 or HLX45_11690 | -
MNXR96774_e13 | H2O + Cardiolipin (tetradodecanoyl, n-C12:0) → H+ + Phosphatidylglycerol (didodecanoyl, n-C12:0) + 1,2-didodecanoyl-sn-glycerol 3-phosphate | extracellular space | - | - | -
Phosphatidate phosphatase (periplasmic, n-C12:0) | 1,2-didodecanoyl-sn-glycerol 3-phosphate + H2O → 1,2-Diacyl-sn-glycerol (didodecanoyl, n-C12:0) + Phosphate | extracellular space | - | HLX46_RS03180 | -
MNXR102989_e8 | 1,2-didodecanoyl-sn-glycerol 3-phosphate + H2O → H+ + Dodecanoate (n-C12:0) + MNXM1103432 | extracellular space | - | HLX50_06685 | -
MNXR101141_e8 | H2O + MNXM1103432 → H+ + Dodecanoate (n-C12:0) + Glycerol 3-phosphate | extracellular space | - | HLX50_22610 | -
MNXR101141_e10 | H2O + MNXM1103432 → H+ + Dodecanoate (n-C12:0) + Glycerol 3-phosphate | extracellular space | - | HLX51_00250 | -
MNXR101141_e6 | H2O + MNXM1103432 → H+ + Dodecanoate (n-C12:0) + Glycerol 3-phosphate | extracellular space | - | - | -
MNXR101141_e7 | H2O + MNXM1103432 → H+ + Dodecanoate (n-C12:0) + Glycerol 3-phosphate | extracellular space | - | HLX49_RS11830 | -
MNXR101141_e13 | H2O + MNXM1103432 → H+ + Dodecanoate (n-C12:0) + Glycerol 3-phosphate | extracellular space | - | HLV40_RS13240 | -
MNXR101141_e14 | H2O + MNXM1103432 → H+ + Dodecanoate (n-C12:0) + Glycerol 3-phosphate | extracellular space | - | - | -
MNXR101141_e9 | H2O + MNXM1103432 → H+ + Dodecanoate (n-C12:0) + Glycerol 3-phosphate | extracellular space | - | HLX52_09860 | -
MNXR102347_e11 | 1,2-didodecanoyl-sn-glycerol 3-phosphate + H2O → 1,2-Diacyl-sn-glycerol (didodecanoyl, n-C12:0) + Phosphate | extracellular space | - | HRD57_03215 or HRD57_04645 | -
MNXR102967_e10 | 1,2-didodecanoyl-sn-glycerol 3-phosphate + H2O → Dodecanoate (n-C12:0) + MNXM5461 | extracellular space | - | - | -
MNXR102989_e10 | 1,2-didodecanoyl-sn-glycerol 3-phosphate + H2O → H+ + Dodecanoate (n-C12:0) + MNXM1103432 | extracellular space | - | HLX51_03050 | -
MNXR102989_e6 | 1,2-didodecanoyl-sn-glycerol 3-phosphate + H2O → H+ + Dodecanoate (n-C12:0) + MNXM1103432 | extracellular space | - | HLX48_RS05305 | -
MNXR102347_e12 | 1,2-didodecanoyl-sn-glycerol 3-phosphate + H2O → 1,2-Diacyl-sn-glycerol (didodecanoyl, n-C12:0) + Phosphate | extracellular space | - | HLV32_RS03630 | -
MNXR102989_e7 | 1,2-didodecanoyl-sn-glycerol 3-phosphate + H2O → H+ + Dodecanoate (n-C12:0) + MNXM1103432 | extracellular space | - | HLX49_RS06095 | -
MNXR102347_e2 | 1,2-didodecanoyl-sn-glycerol 3-phosphate + H2O → 1,2-Diacyl-sn-glycerol (didodecanoyl, n-C12:0) + Phosphate | extracellular space | - | - | -
MNXR102989_e13 | 1,2-didodecanoyl-sn-glycerol 3-phosphate + H2O → H+ + Dodecanoate (n-C12:0) + MNXM1103432 | extracellular space | - | HLV40_RS03175 | -
MNXR102347_e5 | 1,2-didodecanoyl-sn-glycerol 3-phosphate + H2O → 1,2-Diacyl-sn-glycerol (didodecanoyl, n-C12:0) + Phosphate | extracellular space | - | HLX47_RS00100 or HLX47_RS07080 | -
MNXR102989_e14 | 1,2-didodecanoyl-sn-glycerol 3-phosphate + H2O → H+ + Dodecanoate (n-C12:0) + MNXM1103432 | extracellular space | - | HLV39_RS14925 | -
MNXR102967_e9 | 1,2-didodecanoyl-sn-glycerol 3-phosphate + H2O → Dodecanoate (n-C12:0) + MNXM5461 | extracellular space | - | HLX52_09020 or HLX52_13120 | -
MNXR102989_e9 | 1,2-didodecanoyl-sn-glycerol 3-phosphate + H2O → H+ + Dodecanoate (n-C12:0) + MNXM1103432 | extracellular space | - | HLX52_09020 or HLX52_13120 | -
MNXR102347_e3 | 1,2-didodecanoyl-sn-glycerol 3-phosphate + H2O → 1,2-Diacyl-sn-glycerol (didodecanoyl, n-C12:0) + Phosphate | extracellular space | - | HLX45_06045 or HLX45_06050 or HLX45_07255 | -
MNXR102347_e1 | 1,2-didodecanoyl-sn-glycerol 3-phosphate + H2O → 1,2-Diacyl-sn-glycerol (didodecanoyl, n-C12:0) + Phosphate | extracellular space | - | HLX43_10720 | -
MNXR96781_e13_r | Glycerol + Cardiolipin (tetradodecanoyl, n-C12:0) → 2 Phosphatidylglycerol (didodecanoyl, n-C12:0) | extracellular space | - | HLV40_RS02035 or HLV40_RS06520 | -
MNXR96774_e14 | H2O + Cardiolipin (tetradodecanoyl, n-C12:0) → H+ + Phosphatidylglycerol (didodecanoyl, n-C12:0) + 1,2-didodecanoyl-sn-glycerol 3-phosphate | extracellular space | - | - | -
MNXR96781_e14_r | Glycerol + Cardiolipin (tetradodecanoyl, n-C12:0) → 2 Phosphatidylglycerol (didodecanoyl, n-C12:0) | extracellular space | - | HLV39_RS03695 or HLV39_RS11385 or HLV39_RS15120 | -
MNXR96774_e9 | H2O + Cardiolipin (tetradodecanoyl, n-C12:0) → H+ + Phosphatidylglycerol (didodecanoyl, n-C12:0) + 1,2-didodecanoyl-sn-glycerol 3-phosphate | extracellular space | - | - | -